Pantothenate and CoA biosynthesis in Lactobacillus delbrueckii subsp. bulgaricus
Subsystem of 1585.34 (Tjmoutinho/Lactobacillus), a genome-scale metabolic model of Lactobacillus delbrueckii subsp. bulgaricus. It holds 10 reactions and 5 genes.
The model file names no subsystems; reactions are grouped by the subsystem or pathway that their identifiers have in BiGG, VMH, KEGG or MetaCyc, so a group may be only a fragment of its pathway.

1. ATP:pantothenate 4'-phosphotransferase, EC 2.7.1.33
   ATP + PAN ⇌ ADP + H+ + 4-phosphopantothenate  (cytosol)
   Genes: 1585__SBML_DOTSBML_DOT__peg.1744 or 1585__SBML_DOTSBML_DOT__peg.1744

2. (R)-4'-Phosphopantothenate:L-cysteine ligase, EC 6.3.2.5
   CTP + L-Cysteine + 4-phosphopantothenate → PPi + CMP + 2 H+ + (R)-4'-Phosphopantothenoyl-L-cysteine  (cytosol)
   Genes: 1585__SBML_DOTSBML_DOT__peg.754

3. ATP:pantothenate 4'-phosphotransferase, EC 2.7.1.33
   ATP + N-Pantothenoylcysteine ⇌ ADP + H+ + (R)-4'-Phosphopantothenoyl-L-cysteine  (cytosol)
   Genes: 1585__SBML_DOTSBML_DOT__peg.1744

4. N-[(R)-4'-Phosphopantothenoyl]-L-cysteine carboxy-lyase, EC 4.1.1.36
   H+ + (R)-4'-Phosphopantothenoyl-L-cysteine → CO2 + Phosphopantetheine  (cytosol)
   Genes: 1585__SBML_DOTSBML_DOT__peg.754 and 1585__SBML_DOTSBML_DOT__peg.754

5. ATP:pantetheine-4'-phosphate adenylyltransferase, EC 2.7.7.3
   ATP + Phosphopantetheine ⇌ PPi + Dephospho-CoA  (cytosol)
   Genes: 1585__SBML_DOTSBML_DOT__peg.716

6. ATP:dephospho-CoA 3'-phosphotransferase, EC 2.7.1.24
   ATP + Dephospho-CoA → ADP + CoA + H+  (cytosol)
   Genes: 1585__SBML_DOTSBML_DOT__peg.1421

7. ATP:pantothenate 4'-phosphotransferase, EC 2.7.1.33, 2.7.1.34
   ATP + Pantetheine ⇌ ADP + H+ + Phosphopantetheine  (cytosol)
   Genes: 1585__SBML_DOTSBML_DOT__peg.1744

8. (R)-4'-Phosphopantothenate:L-cysteine ligase, EC 6.3.2.5, 6.3.2.51
   ATP + L-Cysteine + 4-phosphopantothenate → PPi + AMP + 2 H+ + (R)-4'-Phosphopantothenoyl-L-cysteine  (cytosol)
   Genes: 1585__SBML_DOTSBML_DOT__peg.754

9. 5,10-Methylenetetrahydrofolate:3-methyl-2-oxobutanoate hydroxymethyltransferase, EC 2.1.2.11
   H2O + 3-Methyl-2-oxobutanoate + 5-10-Methylenetetrahydrofolate ⇌ Tetrahydrofolate + 2-Dehydropantoate  (cytosol)
   Genes: 1585__SBML_DOTSBML_DOT__peg.1345

10. CoA:apo-[acyl-carrier-protein] pantetheinephosphotransferase, EC 2.7.8.-, 2.7.8.7
   CoA + apo-ACP → Adenosine 3-5-bisphosphate + ACP  (cytosol)